Transport in an organism or community that the file does not name
Subsystem of SRR9275431.asm1 (Gibbons-Lab/2021_microbiome_course_data), a genome-scale metabolic model of an organism or community that the file does not name. It holds 137 reactions and 94 genes.
The model file names no subsystems; reactions are grouped by the subsystem or pathway that their identifiers have in BiGG, VMH, KEGG or MetaCyc, so a group may be only a fragment of its pathway.

1. 2 Phosphoglycolate transport inout via proton symport (2PGLYCt6)
   2-Phosphoglycolate [extracellular space] + H+ [extracellular space] ⇌ 2-Phosphoglycolate [cytosol] + H+ [cytosol]

2. 3  AMP transport inout via proton symport (3AMPt6)
   3 AMP [extracellular space] + H+ [extracellular space] → 3 AMP [cytosol] + H+ [cytosol]

3. 3  CMP transport in via proton symport (3CMPt6)
   3 CMP [extracellular space] + H+ [extracellular space] → 3 CMP [cytosol] + H+ [cytosol]

4. 3 methylbutanoic acid transport H symport (3MBAt6)
   3 methylbutanoic acid [cytosol] + H+ [cytosol] ⇌ 3 methylbutanoic acid [extracellular space] + H+ [extracellular space]

5. 3  UMP transport in via proton symport (3UMPt6)
   3 UMP [extracellular space] + H+ [extracellular space] → 3 UMP [cytosol] + H+ [cytosol]

6. Trans-4-Hydroxy-L-proline transport (transport mechanism unknown - evidence from biolog data) (4HPRO_LT_Et)
   Trans 4 Hydroxy L proline [extracellular space] ⇌ Trans 4 Hydroxy L proline [cytosol]

7. 5 Methylthio D ribose transport inout via proton symport (5MTRt2)
   5-Methylthio-D-ribose [extracellular space] + H+ [extracellular space] → 5-Methylthio-D-ribose [cytosol] + H+ [cytosol]

8. L-alanine transport via ABC system (ALAabc)
   L-Alanine [extracellular space] + ATP [cytosol] + H2O [cytosol] → ADP [cytosol] + L-Alanine [cytosol] + H+ [cytosol] + Phosphate [cytosol]
   Genes: k141_56_35 or k141_63_13 or k141_79_50 or k141_80_14

9. L-arabinose transport via proton symport (ARBt2r)
   L-Arabinose [extracellular space] + H+ [extracellular space] → L-Arabinose [cytosol] + H+ [cytosol]
   Genes: k141_2_197

10. L asparagine reversible transport via proton symport (ASNt2r)
   L-Asparagine [extracellular space] + H+ [extracellular space] → L-Asparagine [cytosol] + H+ [cytosol]
   Genes: k141_89_14

11. Arsenite transport via diffusion (extracellular to cytoplasm) (ASO3tex_1)
   Arsenite [cytosol] ⇌ Arsenite [extracellular space]

12. L-aspartate transport via ABC system (ASPabc), EC 3.6.3.21
   L-Aspartate [extracellular space] + ATP [cytosol] + H2O [cytosol] → ADP [cytosol] + L-Aspartate [cytosol] + H+ [cytosol] + Phosphate [cytosol]
   Genes: k141_56_33 or k141_63_13 or k141_71_57 or k141_79_50 or k141_80_14

13. L aspartate reversible transport via proton symport (ASPt2r)
   L-Aspartate [extracellular space] + H+ [extracellular space] → L-Aspartate [cytosol] + H+ [cytosol]
   Genes: k141_89_14

14. Biotin ABC transporter (BTNt)
   ATP [cytosol] + Biotin [extracellular space] + H2O [cytosol] → ADP [cytosol] + Biotin [cytosol] + H+ [cytosol] + Phosphate [cytosol]
   Genes: k141_13_1

15. Calcium efflux  via ABC system (CA2abc1), EC 3.6.3.8
   ATP [cytosol] + Calcium [cytosol] + H2O [cytosol] → ADP [cytosol] + Calcium [extracellular space] + H+ [cytosol] + Phosphate [cytosol]
   Genes: k141_71_101

16. Cytochrome c peroxidase (CCPpp)
   2 Ferrocytochrome c C42H53FeN8O6S2 [cytosol] + Hydrogen peroxide [periplasm] → 2 Ferricytochrome c C42H52FeN8O6S2 [cytosol] + 2 H2O [periplasm]
   Genes: k141_96_3

17. Cadmium transport out via ABC system (CD2abc1), EC 3.6.3.3, 3.6.3.46
   ATP [cytosol] + Cadmium [cytosol] + H2O [cytosol] → ADP [cytosol] + Cadmium [extracellular space] + H+ [cytosol] + Phosphate [cytosol]
   Genes: k141_71_71

18. Choline transport via ABC system (CHLabc)
   ATP [cytosol] + Choline [extracellular space] + H2O [cytosol] → ADP [cytosol] + Choline [cytosol] + H+ [cytosol] + Phosphate [cytosol]
   Genes: k141_164_8 or (k141_133_76 and k141_164_8)

19. Choline sulfate transport in via ABC system (CHOLSabc_1)
   ATP [cytosol] + Choline sulfate [extracellular space] + H2O [cytosol] → ADP [cytosol] + Choline sulfate [cytosol] + H+ [cytosol] + Phosphate [cytosol]
   Genes: k141_164_8

20. MNXR1163 (CHSTEROLt_1)
   ATP [cytosol] + Chsterol c [extracellular space] + H2O [cytosol] → ADP [cytosol] + Chsterol c [cytosol] + H+ [cytosol] + Phosphate [cytosol]
   Genes: k141_56_34

21. COAt
   CoA [extracellular space] ⇌ CoA [cytosol]

22. L-carnitine transport via ABC system (CRNabc)
   ATP [cytosol] + L-Carnitine [extracellular space] + H2O [cytosol] → ADP [cytosol] + L-Carnitine [cytosol] + H+ [cytosol] + Phosphate [cytosol]
   Genes: k141_164_8

23. Chromate transport out via proton antiport (CRO4t3)
   Chromate [cytosol] + H+ [extracellular space] → Chromate [extracellular space] + H+ [cytosol]
   Genes: k141_22_23

24. L-cysteine transport via ABC system (CYSabc), EC 3.6.3.21
   ATP [cytosol] + L-Cysteine [extracellular space] + H2O [cytosol] → ADP [cytosol] + L-Cysteine [cytosol] + H+ [cytosol] + Phosphate [cytosol]
   Genes: k141_63_13 or k141_79_50 or k141_80_14

25. Major Facilitator(MFS) TCDB:2.A.1.14.6 (Clt)
   Chloride [extracellular space] ⇌ Chloride [cytosol]
   Genes: k141_122_5

26. D-alanine transport via proton symport (DALAt2r)
   D-Alanine [extracellular space] + H+ [extracellular space] → D-Alanine [cytosol] + H+ [cytosol]
   Genes: k141_1_8

27. Dodecanoate transport via proton symport (DDCAt2pp)
   Dodecanoate (n-C12:0) [periplasm] + H+ [periplasm] → Dodecanoate (n-C12:0) [cytosol] + H+ [cytosol]

28. 5-Deoxy-D-ribose transport by diffusion (DRIBtex_1)
   5'-deoxyribose [cytosol] → 5'-deoxyribose [extracellular space]

29. D-serine transport via proton symport (DSERt2)
   H+ [extracellular space] + D-Serine [extracellular space] → H+ [cytosol] + D-Serine [cytosol]
   Genes: k141_1_8

30. 1-deoxy-d-xyluose transport (DXYLUDtex)
   1-deoxy-D-xylulose [extracellular space] ⇌ 1-deoxy-D-xylulose [periplasm]

31. Iron (II) transport via ABC system (FE2abc)
   ATP [cytosol] + Fe2+ [extracellular space] + H2O [cytosol] → ADP [cytosol] + Fe2+ [cytosol] + H+ [cytosol] + Phosphate [cytosol]
   Genes: k141_61_8 or k141_94_117 or k141_96_14 or (k141_123_13 and k141_94_117)

32. Iron (III) transport via ABC system (FE3abc), EC 3.6.3.30
   ATP [cytosol] + Iron (Fe3+) [extracellular space] + H2O [cytosol] → ADP [cytosol] + Iron (Fe3+) [cytosol] + H+ [cytosol] + Phosphate [cytosol]
   Genes: k141_105_47 or k141_123_14 or k141_13_16 or k141_94_116 or k141_94_117 or (k141_105_47 and k141_94_116) or (k141_71_43 and k141_94_116) or (k141_94_116 and k141_94_117)

33. Iron  III  dicitrate transport via ABC system (FEDCabc)
   ATP [cytosol] + 2 Citrate [extracellular space] + Iron (Fe3+) [extracellular space] + H2O [cytosol] → ADP [cytosol] + 2 Citrate [cytosol] + Iron (Fe3+) [cytosol] + H+ [cytosol] + Phosphate [cytosol]
   Genes: k141_133_133 or k141_13_80 or (k141_105_47 and k141_123_13) or (k141_105_47 and k141_94_116) or (k141_123_13 and k141_94_117) or (k141_94_116 and k141_94_117)

34. D-fructose transport in via proton symport (periplasm) (FRUt3)
   D-Fructose [periplasm] + H+ [periplasm] → D-Fructose [cytosol] + H+ [cytosol]
   Genes: k141_129_44

35. D-galactonate transport via proton symport, reversible (GALCTNt2r)
   D-Galactonate [extracellular space] + H+ [extracellular space] → D-Galactonate [cytosol] + H+ [cytosol]
   Genes: k141_33_85

36. Galactarate transport in via proton symport (GALCTRt2)
   D Galactarate [extracellular space] + H+ [extracellular space] → D Galactarate [cytosol] + H+ [cytosol]

37. Galactitol transport via PEP:Pyr PTS (GALTpts)
   Galactitol [extracellular space] + Phosphoenolpyruvate [cytosol] → Galactitol 1-phosphate [cytosol] + Pyruvate [cytosol]
   Genes: k141_123_59

38. D-galacturonate transport via proton symport, reversible (GALURt2r)
   D-Galacturonate [extracellular space] + H+ [extracellular space] → D-Galacturonate [cytosol] + H+ [cytosol]
   Genes: k141_123_62

39. D galactose transport in via proton symport (GALt2)
   D-Galactose [extracellular space] + H+ [extracellular space] → D-Galactose [cytosol] + H+ [cytosol]
   Genes: k141_17_11 or k141_17_21 or k141_2_197

40. D gluconate transport via proton symport (GLCNt2ir)
   D Gluconate [extracellular space] + H+ [extracellular space] → D Gluconate [cytosol] + H+ [cytosol]

41. D-glucuronate transport via proton symport, reversible (GLCURt2r)
   D-Glucuronate [extracellular space] + H+ [extracellular space] → D-Glucuronate [cytosol] + H+ [cytosol]
   Genes: k141_123_62

42. L-glutamine transport via ABC system (GLNabc), EC 3.6.3.21
   ATP [cytosol] + L-Glutamine [extracellular space] + H2O [cytosol] → ADP [cytosol] + L-Glutamine [cytosol] + H+ [cytosol] + Phosphate [cytosol]
   Genes: k141_133_183 or k141_63_13 or k141_71_57 or k141_79_50 or k141_80_14

43. Glucan transport via ATP transporter (GLUCAN2abc)
   ATP [cytosol] + Beta-1,3/1,4-glucan (Barley, n=6, Glc beta1->3,4 Glc) [extracellular space] + H2O [cytosol] → ADP [cytosol] + Beta-1,3/1,4-glucan (Barley, n=6, Glc beta1->3,4 Glc) [cytosol] + H+ [cytosol] + Phosphate [cytosol]

44. Glucan transport via ATP transporter (GLUCANabc)
   ATP [cytosol] + Beta-1,3/1,4-glucan (Barley, n=4, Glc beta1->3,4 Glc) [extracellular space] + H2O [cytosol] → ADP [cytosol] + Beta-1,3/1,4-glucan (Barley, n=4, Glc beta1->3,4 Glc) [cytosol] + H+ [cytosol] + Phosphate [cytosol]

45. L-glutamate transport via ABC system (GLUabc), EC 3.6.3.21
   ATP [cytosol] + L-Glutamate [extracellular space] + H2O [cytosol] → ADP [cytosol] + L-Glutamate [cytosol] + H+ [cytosol] + Phosphate [cytosol]
   Genes: k141_129_192 or k141_56_33 or k141_63_13 or k141_71_57 or k141_79_50 or k141_80_14

46. Na+/glutamate symport (GLUt4)
   L-Glutamate [extracellular space] + Sodium [extracellular space] → L-Glutamate [cytosol] + Sodium [cytosol]
   Genes: k141_159_14

47. Glycine betaine transport via ABC system (GLYBabc)
   ATP [cytosol] + Glycine betaine [extracellular space] + H2O [cytosol] → ADP [cytosol] + Glycine betaine [cytosol] + H+ [cytosol] + Phosphate [cytosol]
   Genes: k141_164_8 or (k141_133_76 and k141_164_8) or (k141_164_7 and k141_164_8) or (k141_164_6 and k141_164_7 and k141_164_8)

48. Glycerol-3-phosphate : phosphate antiporter (GLYC3Pt6)
   Glycerol 3-phosphate [extracellular space] + Phosphate [cytosol] → Glycerol 3-phosphate [cytosol] + Phosphate [extracellular space]
   Genes: k141_33_85

49. Glycine transport via ABC system (GLYabcpp)
   ATP [cytosol] + Glycine [periplasm] + H2O [cytosol] → ADP [cytosol] + Glycine [cytosol] + H+ [cytosol] + Phosphate [cytosol]
   Genes: k141_71_57 or k141_83_1

50. Glutathione transport (GTHRDt2_1)
   ATP [cytosol] + Reduced glutathione [extracellular space] + H2O [cytosol] → ADP [cytosol] + Reduced glutathione [cytosol] + H+ [cytosol] + Phosphate [cytosol]
   Genes: k141_63_13 or k141_71_57

51. H2s transport (diffusion) (H2St1)
   Hydrogen sulfide [cytosol] ⇌ Hydrogen sulfide [extracellular space]
   Genes: none (spontaneous)

52. Bicarbonate transport via ABC (HCO3abc)
   ATP [cytosol] + H2O [cytosol] + Bicarbonate [extracellular space] → ADP [cytosol] + H+ [cytosol] + Bicarbonate [cytosol] + Phosphate [cytosol]
   Genes: k141_133_197

53. Heme transport via ABC system (HEMEti), EC 3.6.3.41
   ATP [cytosol] + H2O [cytosol] + Protoheme [extracellular space] → ADP [cytosol] + H+ [cytosol] + Protoheme [cytosol] + Phosphate [cytosol]
   Genes: k141_123_13

54. THIA Transport (HIAt)
   3-[(3aS,4S,5R,7aS)-5-hydroxy-7a-methyl-1-oxo-octahydro-1H-indene-4-carboxylate [extracellular space] ⇌ 3-[(3aS,4S,5R,7aS)-5-hydroxy-7a-methyl-1-oxo-octahydro-1H-indene-4-carboxylate [cytosol]

55. L-histidine transport via ABC system (HISabc), EC 3.6.3.21
   ATP [cytosol] + H2O [cytosol] + L-Histidine [extracellular space] → ADP [cytosol] + H+ [cytosol] + L-Histidine [cytosol] + Phosphate [cytosol]
   Genes: k141_56_33 or k141_63_13 or k141_79_50 or k141_80_14

56. Hydroxymethl pyrimidine phosphate ABC transport (HMPPtr)
   4-Amino-5-hydroxymethyl-2-methylpyrimidine [extracellular space] + ATP [cytosol] + H2O [cytosol] → 4-Amino-5-hydroxymethyl-2-methylpyrimidine [cytosol] + ADP [cytosol] + H+ [cytosol] + Phosphate [cytosol]
   Genes: k141_113_7

57. Na+/succinate symporter (HMR_9610)
   Sodium [extracellular space] + Succinate [extracellular space] → Sodium [cytosol] + Succinate [cytosol]
   Genes: k141_53_25

58. Ydroxyphenylacetate transport in via proton symporter (HPACt2r)
   4-Hydroxyphenylacetate [extracellular space] + H+ [extracellular space] → 4-Hydroxyphenylacetate [cytosol] + H+ [cytosol]

59. L-isoleucine transport via ABC system (ILEabc)
   ATP [cytosol] + H2O [cytosol] + L-Isoleucine [extracellular space] → ADP [cytosol] + H+ [cytosol] + L-Isoleucine [cytosol] + Phosphate [cytosol]
   Genes: k141_56_35 or k141_63_13 or k141_79_50 or k141_80_14

60. Inositol transport in via ABC transport (INSTabc)
   ATP [cytosol] + H2O [cytosol] + Myo-Inositol [extracellular space] → ADP [cytosol] + H+ [cytosol] + Myo-Inositol [cytosol] + Phosphate [cytosol]
   Genes: k141_138_2

61. Inositol transport in via proton symport (INSTt2)
   H+ [extracellular space] + Myo-Inositol [extracellular space] → H+ [cytosol] + Myo-Inositol [cytosol]
   Genes: k141_100_38 or k141_17_21 or k141_2_197

62. Cysteate transport via ABC system (LCYSTabc)
   L-Cysteate [extracellular space] + ATP [cytosol] + H2O [cytosol] → L-Cysteate [cytosol] + ADP [cytosol] + H+ [cytosol] + Phosphate [cytosol]
   Genes: k141_40_19

63. L-leucine transport via ABC system (LEUabc)
   ATP [cytosol] + H2O [cytosol] + L-Leucine [extracellular space] → ADP [cytosol] + H+ [cytosol] + L-Leucine [cytosol] + Phosphate [cytosol]
   Genes: k141_56_35 or k141_63_13 or k141_79_50 or k141_80_14

64. Lipoate transport via proton symport (LIPOPBt)
   H+ [extracellular space] + Lipoate [extracellular space] → H+ [cytosol] + Lipoate [cytosol]
   Genes: k141_80_28

65. Laminoribiose transport via ABC-transporter (LMN2abc)
   ATP [cytosol] + H2O [cytosol] + Laminaribiose [extracellular space] → ADP [cytosol] + H+ [cytosol] + Laminaribiose [cytosol] + Phosphate [cytosol]

66. D-Malate transport (transport mechanism unknown - evidence from biolog data) (MAL_D_Et)
   D-Malate [extracellular space] ⇌ D-Malate [cytosol]

67. L malate reversible transport via proton symport (MALt2r)
   H+ [extracellular space] + L-Malate [extracellular space] → H+ [cytosol] + L-Malate [cytosol]
   Genes: k141_89_14

68. Namalate symporter (MALt4)
   L-Malate [extracellular space] + Sodium [extracellular space] → L-Malate [cytosol] + Sodium [cytosol]
   Genes: k141_53_25

69. Mannotetraose transport via ABC transporter (MANTTRabc)
   ATP [cytosol] + H2O [cytosol] + Mannotetraose [extracellular space] → ADP [cytosol] + H+ [cytosol] + Mannotetraose [cytosol] + Phosphate [cytosol]

70. L methionine R oxide transport via ABC system (METSRabc)
   ATP [cytosol] + H2O [cytosol] + L methionine R oxide [extracellular space] → ADP [cytosol] + H+ [cytosol] + L methionine R oxide [cytosol] + Phosphate [cytosol]
   Genes: k141_164_8 or k141_17_226

71. L methionine S oxide transport via ABC system (METSabc)
   ATP [cytosol] + H2O [cytosol] + L Methionine S oxide [extracellular space] → ADP [cytosol] + H+ [cytosol] + L Methionine S oxide [cytosol] + Phosphate [cytosol]
   Genes: k141_164_8 or k141_17_226

72. L-methionine transport via ABC system (METabc)
   ATP [cytosol] + H2O [cytosol] + L-Methionine [extracellular space] → ADP [cytosol] + H+ [cytosol] + L-Methionine [cytosol] + Phosphate [cytosol]
   Genes: k141_133_76 or k141_164_8 or k141_17_226 or k141_39_24 or k141_63_13 or k141_79_50 or k141_80_14

73. Na+/fumarate symporter (MFUMt8)
   Fumarate [extracellular space] + Sodium [extracellular space] → Fumarate [cytosol] + Sodium [cytosol]
   Genes: k141_53_25

74. Methanesulfonate transport via ABC system (MSO3abc)
   ATP [cytosol] + H2O [cytosol] + Methanesulfonate [extracellular space] → ADP [cytosol] + H+ [cytosol] + Methanesulfonate [cytosol] + Phosphate [cytosol]
   Genes: k141_40_19

75. NADH: quinone oxidoreductas, NQR-type (NADHNQR)
   4 H+ [cytosol] + Sodium [cytosol] + NADH [cytosol] + Ubiquinone-8 [cytosol] → 3 H+ [periplasm] + Sodium [periplasm] + NAD+ [cytosol] + Ubiquinol-8 [cytosol]
   Genes: k141_40_49 and k141_40_51 and k141_40_52 and k141_40_53

76. Potassium/sodium symport system (periplasm) (NAKt2pp)
   Potassium [periplasm] + Sodium [periplasm] → Potassium [cytosol] + Sodium [cytosol]
   Genes: k141_16_111

77. Potassium transport via uniport (facilitated diffusion) (Kt1)
   Potassium [extracellular space] ⇌ Potassium [cytosol]
   Genes: k141_1_18

78. NAKtr
   Potassium [cytosol] + Sodium [extracellular space] → Potassium [extracellular space] + Sodium [cytosol]
   Genes: k141_16_34

79. Potassium ABC transporter (Kabc), EC 3.6.3.10, 3.6.3.12
   ATP [cytosol] + H2O [cytosol] + Potassium [extracellular space] → ADP [cytosol] + H+ [cytosol] + Potassium [cytosol] + Phosphate [cytosol]
   Genes: k141_100_18 or k141_43_1 or k141_43_2 or (k141_43_1 and k141_43_2) or (k141_43_1 and k141_43_2 and k141_43_3)

80. Sodium proton antiporter (H:NA is 2) (NAt3_2)
   2 H+ [extracellular space] + Sodium [cytosol] → 2 H+ [cytosol] + Sodium [extracellular space]
   Genes: k141_123_108 or k141_19_24 or (k141_19_24 and k141_33_134)

81. Ammonia ireversible transport (periplasm) (NH4tpp_1)
   H+ [periplasm] + Ammonium [periplasm] → H+ [cytosol] + Ammonium [cytosol]
   Genes: k141_53_17

82. PIMEtr
   Pimelate [extracellular space] → Pimelate [cytosol]

83. Phosphate transport via ABC system (PIabc), EC 3.6.3.27
   ATP [cytosol] + H2O [cytosol] + Phosphate [extracellular space] → ADP [cytosol] + H+ [cytosol] + 2 Phosphate [cytosol]
   Genes: k141_16_80 or k141_97_38 or k141_97_39 or k141_97_40 or k141_97_41 or (k141_97_39 and k141_97_41) or (k141_97_40 and k141_97_41) or (k141_97_38 and k141_97_39 and k141_97_41) or (k141_97_38 and k141_97_40 and k141_97_41) or (k141_97_39 and k141_97_40 and k141_97_41) or (k141_97_38 and k141_97_39 and k141_97_40 and k141_97_41)

84. Phosphate transport in/out via three Na+ symporter (PIt7)
   3 Sodium [extracellular space] + Phosphate [extracellular space] → 3 Sodium [cytosol] + Phosphate [cytosol]
   Genes: k141_71_88

85. Inorganic diphosphatase (sodium translocation) (PPANA)
   H2O [cytosol] + Sodium [cytosol] + Diphosphate [cytosol] → H+ [cytosol] + Sodium [extracellular space] + 2 Phosphate [cytosol]
   Genes: k141_17_221

86. Diphosphate transport in via ABC system (PPIabc)
   ATP [cytosol] + H2O [cytosol] + Diphosphate [extracellular space] → ADP [cytosol] + H+ [cytosol] + Phosphate [cytosol] + Diphosphate [cytosol]
   Genes: k141_97_38 and k141_97_39 and k141_97_41

87. Diphosphate transporter, (PPItex)
   H+ [extracellular space] + Diphosphate [extracellular space] → H+ [cytosol] + Diphosphate [cytosol]
   Genes: k141_16_80

88. L-proline transport via ABC system (PROabc)
   ATP [cytosol] + H2O [cytosol] + L-Proline [extracellular space] → ADP [cytosol] + H+ [cytosol] + Phosphate [cytosol] + L-Proline [cytosol]
   Genes: k141_132_1 or k141_63_13 or k141_79_50 or k141_80_14 or (k141_164_7 and k141_164_8) or (k141_164_6 and k141_164_7 and k141_164_8)

89. Putrescine transport via ABC system (PTRCabc), EC 3.6.3.31
   ATP [cytosol] + H2O [cytosol] + Putrescine [extracellular space] → ADP [cytosol] + H+ [cytosol] + Phosphate [cytosol] + Putrescine [cytosol]
   Genes: k141_132_1 or k141_13_16 or (k141_13_16 and k141_13_17) or (k141_13_16 and k141_13_18) or (k141_13_16 and k141_13_18 and k141_13_19) or (k141_13_16 and k141_13_17 and k141_13_18 and k141_13_19)

90. Agmatine/putrescine antiporter (periplasm) (AGMPTRCtpp)
   Agmatine [periplasm] + Putrescine [cytosol] ⇌ Agmatine [cytosol] + Putrescine [periplasm]

91. Raffinose transport in via proton symport (RAFFINt2)
   H+ [extracellular space] + Raffinose [extracellular space] → H+ [cytosol] + Raffinose [cytosol]

92. Riboflavin transport in via proton symport (RIBFLVt2)
   H+ [extracellular space] + Riboflavin C17H20N4O6 [extracellular space] → H+ [cytosol] + Riboflavin C17H20N4O6 [cytosol]
   Genes: k141_13_1

93. SALCt
   Salicylate [extracellular space] ⇌ Salicylate [cytosol]

94. L-serine transport via ABC system (periplasm) (SERabcpp)
   ATP [cytosol] + H2O [cytosol] + L-Serine [periplasm] → ADP [cytosol] + H+ [cytosol] + Phosphate [cytosol] + L-Serine [cytosol]
   Genes: k141_83_1

95. Siderophore Mediated Iron Acquisition: Staphyloferrin A transport via ABC (SMIA1abc)
   ATP [cytosol] + H2O [cytosol] + Iron bound extracellular staphyloferrin B [extracellular space] → ADP [cytosol] + Fe2+ [cytosol] + H+ [cytosol] + Phosphate [cytosol] + Staphyloferrin B [cytosol]
   Genes: k141_94_117

96. STFRNBt
   Staphyloferrin B [cytosol] → Staphyloferrin B [extracellular space]

97. Siderophore Mediated Iron Acquisition: Staphyloferrin B transport via ABC (SMIA2abc)
   ATP [cytosol] + H2O [cytosol] + Iron bound extracellular staphyloferrin A [extracellular space] → ADP [cytosol] + Fe2+ [cytosol] + H+ [cytosol] + Phosphate [cytosol] + Staphyloferrin A [cytosol]
   Genes: k141_123_13 and k141_94_117

98. Siderophore Mediated Iron Acquisition: Staphyloferrin A export (SMIA1Eabc)
   ATP [cytosol] + H2O [cytosol] + Staphyloferrin A [cytosol] → ADP [cytosol] + H+ [cytosol] + Phosphate [cytosol] + Staphyloferrin A [extracellular space]
   Genes: k141_94_117

99. Sulfate transport in via proton symport (SO4t2)
   H+ [extracellular space] + Sulfate [extracellular space] → H+ [cytosol] + Sulfate [cytosol]
   Genes: k141_124_22

100. Spermidine transport via ABC system (SPMDabc), EC 3.6.3.31
   ATP [cytosol] + H2O [cytosol] + Spermidine [extracellular space] → ADP [cytosol] + H+ [cytosol] + Phosphate [cytosol] + Spermidine [cytosol]
   Genes: k141_13_16 or k141_13_18 or (k141_13_16 and k141_13_17) or (k141_13_16 and k141_13_18) or (k141_13_16 and k141_13_18 and k141_13_19) or (k141_13_16 and k141_13_17 and k141_13_18 and k141_13_19)

101. Sulfate transport via ABC system (SULabc), EC 3.6.3.25
   ATP [cytosol] + H2O [cytosol] + Sulfate [extracellular space] → ADP [cytosol] + H+ [cytosol] + Phosphate [cytosol] + Sulfate [cytosol]
   Genes: k141_124_22 or k141_56_33

102. Sulfur diffusion (St)
   Sulfur [extracellular space] ⇌ Sulfur [cytosol]
   Genes: none (spontaneous)

103. D-tartrate transport (transport mechanism unknown - evidence from biolog data) (TARTR_D_Et)
   D-tartrate [extracellular space] ⇌ D-tartrate [cytosol]

104. Taurine transport via ABC system (TAURabc), EC 3.6.3.36
   ATP [cytosol] + H2O [cytosol] + Taurine [extracellular space] → ADP [cytosol] + H+ [cytosol] + Phosphate [cytosol] + Taurine [cytosol]
   Genes: k141_23_3 or k141_40_19

105. Thiamine transport via ABC system (THMabc)
   ATP [cytosol] + H2O [cytosol] + Thiamin [extracellular space] → ADP [cytosol] + H+ [cytosol] + Phosphate [cytosol] + Thiamin [cytosol]
   Genes: k141_113_7

106. Urate permease (URATEt_1)
   H+ [extracellular space] + Urate [extracellular space] → H+ [cytosol] + Urate [cytosol]
   Genes: k141_129_200 or k141_1_5

107. Uracil transport in via proton symport (URAt2)
   H+ [extracellular space] + Uracil [extracellular space] → H+ [cytosol] + Uracil [cytosol]
   Genes: k141_129_200 or k141_1_5

108. L-valine transport via ABC system (VALabc)
   ATP [cytosol] + H2O [cytosol] + L-Valine [extracellular space] → ADP [cytosol] + H+ [cytosol] + Phosphate [cytosol] + L-Valine [cytosol]
   Genes: k141_56_35 or k141_63_13 or k141_79_50 or k141_80_14

109. Xanthine transport in via proton symport (XANt2)
   H+ [extracellular space] + Xanthine [extracellular space] → H+ [cytosol] + Xanthine [cytosol]
   Genes: k141_129_200 or k141_1_5

110. Xylotriose ABC transport (XYL3abc)
   ATP [cytosol] + H2O [cytosol] + Xylotriose [extracellular space] → ADP [cytosol] + H+ [cytosol] + Phosphate [cytosol] + Xylotriose [cytosol]
   Genes: k141_133_197

111. Oligo-xylan ABC transport (XYLANabc)
   ATP [cytosol] + H2O [cytosol] + Xylan (4 backbone units, 1 glcur side chain) [extracellular space] → ADP [cytosol] + H+ [cytosol] + Phosphate [cytosol] + Xylan (4 backbone units, 1 glcur side chain) [cytosol]
   Genes: k141_133_197

112. Xylobiose ABC transport (XYLBabc)
   ATP [cytosol] + H2O [cytosol] + Xylobiose [extracellular space] → ADP [cytosol] + H+ [cytosol] + Phosphate [cytosol] + Xylobiose [cytosol]
   Genes: k141_133_197

113. D-xylose transport via ABC system (XYLabc)
   ATP [cytosol] + H2O [cytosol] + D-Xylose [extracellular space] → ADP [cytosol] + H+ [cytosol] + Phosphate [cytosol] + D-Xylose [cytosol]
   Genes: k141_133_197 or k141_152_4

114. D-xylose transport in via proton symport (XYLt2)
   H+ [extracellular space] + D-Xylose [extracellular space] → H+ [cytosol] + D-Xylose [cytosol]
   Genes: k141_17_21 or k141_2_197

115. Zinc transport via ABC system (ZNabc), EC 3.6.3.5
   ATP [cytosol] + H2O [cytosol] + Zinc [extracellular space] → ADP [cytosol] + H+ [cytosol] + Phosphate [cytosol] + Zinc [cytosol]
   Genes: k141_105_47 or k141_2_119 or k141_63_2 or k141_71_71 or (k141_105_47 and k141_4_70)

116. Facilitated diffusion (r0963)
   Folate [extracellular space] → Folate [cytosol]
   Genes: k141_13_1

117. Acetoin transport via ABC system (ACTNabc)
   R Acetoin [extracellular space] + ATP [cytosol] + H2O [cytosol] → R Acetoin [cytosol] + ADP [cytosol] + H+ [cytosol] + Phosphate [cytosol]
   Genes: k141_39_24 or (k141_129_192 and k141_13_1)

118. Acetoin efflux  via ABC system (ACTNabc1)
   R Acetoin [cytosol] + ATP [cytosol] + H2O [cytosol] → R Acetoin [extracellular space] + ADP [cytosol] + H+ [cytosol] + Phosphate [cytosol]
   Genes: k141_129_192 and k141_13_1

119. Cobalt (Co+2) transport via diffusion (extracellular to cytoplasm) (COBALTt5)
   Co2+ [cytosol] ⇌ Co2+ [extracellular space]
   Genes: k141_16_133 or k141_17_217

120. Cobalt transport via ABC system (COabc)
   ATP [cytosol] + Co2+ [extracellular space] + H2O [cytosol] → ADP [cytosol] + Co2+ [cytosol] + H+ [cytosol] + Phosphate [cytosol]
   Genes: k141_118_15 or k141_2_119 or k141_40_19 or k141_80_14

121. Copper transport via ABC system (Cuabc), EC 3.6.3.4
   ATP [cytosol] + Copper [extracellular space] + H2O [cytosol] → ADP [cytosol] + Copper [cytosol] + H+ [cytosol] + Phosphate [cytosol]
   Genes: k141_40_71

122. Copper export via ATPase (Cut1), EC 3.6.3.4
   ATP [cytosol] + Copper [cytosol] + H2O [cytosol] → ADP [cytosol] + Copper [extracellular space] + H+ [cytosol] + Phosphate [cytosol]
   Genes: k141_40_71

123. LACLt2
   L-Lactate [extracellular space] ⇌ L-Lactate [cytosol]
   Genes: k141_133_169

124. Malate HNa lactate antiporter (MALt10)
   2 H+ [extracellular space] + L-Lactate [cytosol] + L-Malate [extracellular space] + Sodium [cytosol] → 2 H+ [cytosol] + L-Lactate [extracellular space] + L-Malate [cytosol] + Sodium [extracellular space]
   Genes: k141_33_134

125. D-methionine transport via ABC system (METDabc)
   ATP [cytosol] + H2O [cytosol] + D-Methionine [extracellular space] → ADP [cytosol] + H+ [cytosol] + D-Methionine [cytosol] + Phosphate [cytosol]
   Genes: k141_133_76 or k141_164_8 or k141_17_226 or k141_39_24 or (k141_164_7 and k141_63_13)

126. Methionine antiporter (METte)
   H+ [extracellular space] + D-Methionine [cytosol] → H+ [cytosol] + D-Methionine [extracellular space]
   Genes: k141_13_39

127. Magnesium transport via ABC system (MG2abc), EC 3.6.3.2
   ATP [cytosol] + H2O [cytosol] + Magnesium [extracellular space] → ADP [cytosol] + H+ [cytosol] + Magnesium [cytosol] + Phosphate [cytosol]
   Genes: k141_138_41 or k141_17_217

128. Magnesium transport in/out via permease (no H+) (MGt5)
   Magnesium [cytosol] ⇌ Magnesium [extracellular space]
   Genes: k141_11_42 or k141_16_133 or k141_17_217 or k141_1_16

129. Manganese transport via ABC system (MNabc), EC 3.6.3.35
   ATP [cytosol] + H2O [cytosol] + Manganese [extracellular space] → ADP [cytosol] + H+ [cytosol] + Manganese [cytosol] + Phosphate [cytosol]
   Genes: k141_105_47 or k141_113_7 or (k141_105_47 and k141_4_70)

130. Mn2t
   2 H+ [extracellular space] + Manganese [cytosol] → 2 H+ [cytosol] + Manganese [extracellular space]
   Genes: k141_116_143

131. Manganese transport in via proton symport (MNt2)
   H+ [extracellular space] + Manganese [extracellular space] → H+ [cytosol] + Manganese [cytosol]
   Genes: k141_116_143

132. Molybdate transport via ABC system (MOBDabc), EC 3.6.3.29
   ATP [cytosol] + H2O [cytosol] + Molybdate [extracellular space] → ADP [cytosol] + H+ [cytosol] + Molybdate [cytosol] + Phosphate [cytosol]
   Genes: k141_61_8

133. T06232b (MOBDabc_rev), EC 3.6.3.29
   ATP [cytosol] + H2O [cytosol] + Molybdate [cytosol] → ADP [cytosol] + H+ [cytosol] + Molybdate [extracellular space] + Phosphate [cytosol]
   Genes: k141_61_8

134. Nickel transport via ABC system (NIabc), EC 3.6.3.24
   ATP [cytosol] + H2O [cytosol] + Nickel [extracellular space] → ADP [cytosol] + H+ [cytosol] + Nickel [cytosol] + Phosphate [cytosol]
   Genes: k141_71_57

135. Nickel transport in/out via permease(noH+) (NIt5)
   Nickel [cytosol] ⇌ Nickel [extracellular space]
   Genes: k141_16_133

136. D-ribose transport via ABC system (RIBabc), EC 3.6.3.17
   ATP [cytosol] + H2O [cytosol] + D-Ribose [extracellular space] → ADP [cytosol] + H+ [cytosol] + Phosphate [cytosol] + D-Ribose [cytosol]
   Genes: k141_152_4 or k141_17_226

137. D ribose transport out via ABC system (RIBabc1)
   ATP [cytosol] + H2O [cytosol] + D-Ribose [cytosol] → ADP [cytosol] + H+ [cytosol] + Phosphate [cytosol] + D-Ribose [extracellular space]
   Genes: k141_17_226